Citric acid cycle in Escherichia coli DEC4D
Subsystem of AGORA2 Escherichia coli DEC4D, a genome-scale metabolic model of Escherichia coli DEC4D, version 2.01. It holds 25 reactions and 42 genes.

- Citrate <-> cis-Aconitate + H2O in the cytosol. aconitase (half-reaction A, Citrate hydro-lyase) (EC 4.2.1.3), encoded by BC60_RS00435 or (BC60_RS15460 and BC60_RS15460).
- cis-Aconitate + H2O <-> Isocitrate in the cytosol. aconitase (half-reaction B, Isocitrate hydro-lyase) (EC 4.2.1.3), encoded by BC60_RS00435 or (BC60_RS15460 and BC60_RS15460).
- Isocitrate + NAD+ -> 2-Oxoglutarate + CO2 + NADH in the cytosol. isocitrate dehydrogenase NAD irreversible, no gene assigned.
- Isocitrate + NADP+ <-> 2-Oxoglutarate + CO2 + NADPH in the cytosol. isocitrate dehydrogenase (NADP) (EC 1.1.1.42), no gene assigned.
- 2-Oxoglutarate + H+ + Thiamine diphosphate -> 3-Carboxy-1-hydroxypropyl-ThPP + CO2 in the cytosol. 2-oxoglutarate dehydrogenase (EC 1.2.4.2), encoded by BC60_RS21535.
- 3-Carboxy-1-hydroxypropyl-ThPP + lipoamide <-> S-Succinyldihydrolipoamide + Thiamine diphosphate in the cytosol. 3-Carboxy-1-hydroxypropyl-ThPP:lipoamide (EC 1.2.4.2), encoded by BC60_RS21535.
- Isocitrate -> glyoxylate + Succinate in the cytosol. Isocitrate lyase (EC 4.1.3.1), encoded by WP_000857854.1 or BC60_RS02785.
- FAD + Succinate <-> FADH2 + Fumarate in the cytosol. succinate dehydrogenase (EC 1.3.5.2), encoded by BC60_RS0124755 or BC60_RS21550 or ((BC60_RS21540 or BC60_RS02105) and unknown gene and (BC60_RS21545 or WP_000775540.1 or BC60_RS02100)) or (BC60_RS02115 or WP_000609663.1) or WP_001192976.1 or (WP_000208757.1 or BC60_RS02110).
- Fumarate + Menaquinol 8 -> Menaquinone 8 + Succinate in the cytosol. fumarate reductase (EC 1.3.99.1), encoded by (WP_000775540.1 or BC60_RS21545 or BC60_RS02100) or ((WP_000208757.1 or BC60_RS02110) and WP_001192976.1 and BC60_RS21550 and (BC60_RS02115 or WP_000609663.1) and unknown gene and BC60_RS0124755) or ((BC60_RS02100 or WP_000775540.1 or BC60_RS21545) and (BC60_RS21540 or BC60_RS02105)).
- L-malate + Menaquinone 8 -> Menaquinol 8 + Oxaloacetate in the cytosol. Malate dehydrogenase (menaquinone 8 as acceptor) (EC 1.1.5.4), encoded by WP_000758066.1 or BC60_RS11885.
- L-malate + NAD+ <-> H+ + NADH + Oxaloacetate in the cytosol. Malate Dehydrogenase (EC 1.1.1.299, 1.1.1.37), encoded by (WP_000342643.1 or BC60_RS06775 or WP_001295272.1) or (WP_001295272.1 or WP_000342643.1 or BC60_RS06775).
- ITP(3-) + Oxaloacetate -> CO2 + IDP(3-) + Phosphoenolpyruvate in the cytosol. ITP oxaloacetate carboxy lyase adding ITP phosphoenolpyruvate forming, irreversible, encoded by BC60_RS04700.
- Citrate + CoA + H+ <-> Acetyl-CoA + H2O + Oxaloacetate in the cytosol. Oxaloacetate synthase, reversible (EC 2.3.3.1, 2.3.3.3, 4.1.3.7), encoded by BC60_RS21560 or (BC60_RS00635 or WP_000082847.1).
- ATP + Oxaloacetate -> ADP + CO2 + Phosphoenolpyruvate in the cytosol. phosphoenolpyruvate carboxykinase (EC 4.1.1.49), encoded by BC60_RS06025.
- Ubiquinone-8 + Succinate -> Fumarate + Ubiquinol-8 in the cytosol. succinate dehydrogenase (irreversible) (EC 1.3.5.2), encoded by (BC60_RS02100 or BC60_RS21545 or WP_000775540.1) or ((WP_000208757.1 or BC60_RS02110) and WP_001192976.1 and (BC60_RS02115 or WP_000609663.1) and BC60_RS21550 and BC60_RS0124755 and unknown gene) or ((WP_000775540.1 or BC60_RS21545 or BC60_RS02100) and (BC60_RS21540 or BC60_RS02105)).
- 2-Demethylmenaquinol 8 + Fumarate -> 2-Demethylmenaquinone 8 + Succinate in the cytosol. fumarate reductase (EC 1.3.99.1), encoded by (BC60_RS02100 or BC60_RS21545 or WP_000775540.1) or (WP_001192976.1 and (BC60_RS02110 or WP_000208757.1) and BC60_RS0124755 and unknown gene and (BC60_RS02115 or WP_000609663.1) and BC60_RS21550) or ((BC60_RS02100 or BC60_RS21545 or WP_000775540.1) and (BC60_RS21540 or BC60_RS02105)).
- ATP + CoA + Succinate <-> ADP + phosphate + Succinyl-CoA in the cytosol. succinyl-CoA synthetase (ADP-forming) (EC 6.2.1.5), encoded by BC60_RS21520 and BC60_RS21525.
- dihydrolipoamide + Succinyl-CoA -> S-Succinyldihydrolipoamide + CoA in the cytosol. succinyl-CoA:enzyme N6-(dihydrolipoyl)lysine S-succinyltransferase, irreversible, encoded by BC60_RS21530.
- Fumarate + Ubiquinol-8 -> Ubiquinone-8 + Succinate in the cytosol. fumarate reductase (EC 1.3.99.1), no gene assigned.
- Fumarate + H2O <-> L-malate in the cytosol. Fumarase (EC 4.2.1.2), encoded by (BC60_RS15000 or WP_000066619.1) or BC60_RS21505 or BC60_RS02270 or BC60_RS15005 or (WP_000042485.1 or WP_000066693.1).
- FAD + L-malate -> FADH2 + Oxaloacetate in the cytosol. (S)-Malate:FAD oxidoreductase, irreversible, encoded by BC60_RS11885 or WP_000758066.1.
- L-malate + Ubiquinone-8 -> Oxaloacetate + Ubiquinol-8 in the cytosol. Malate dehydrogenase (ubiquinone 8 as acceptor) (EC 1.1.5.4), encoded by BC60_RS11885 or WP_000758066.1.
- L-malate + NAD+ -> CO2 + NADH + Pyruvate in the cytosol. malic enzyme (NAD) (EC 1.1.1.38), encoded by WP_050552888.1 or BC60_RS16400.
- Citrate -> Acetate + Oxaloacetate in the cytosol. Citrate Lyase (EC 4.1.3.6), encoded by BC60_RS22015 or BC60_RS22020 or BC60_RS22010.
- FADH2 + Ubiquinone-8 <-> FAD + Ubiquinol-8 in the cytosol. succinate dehyrdogenase (EC 1.3.99.1), encoded by ((BC60_RS02100 or BC60_RS21545 or WP_000775540.1) and (BC60_RS21540 or BC60_RS02105)) or BC60_RS0124755 or BC60_RS21550.